GCA_000018045.1 (dienerlab/2026_strain_course): PWY-8086-GS
Organism: an organism or community that the file does not name
13 reactions and 21 genes.

reaction | equation | compartment | EC | gene rule | PMID
rxn00248_c0: (S)-malate:NAD+ oxidoreductase | NAD + L-Malate <=> H+ + NADH + Oxaloacetate | cytosol | 1.1.1.37 | CP000822_1_3853 | -
rxn00499_c0: (S)-Lactate:NAD+ oxidoreductase | NAD + L-Lactate <=> H+ + Pyruvate + NADH | cytosol | 1.1.1.27 | CP000822_1_1291 or CP000822_1_1723 or CP000822_1_3205 or CP000822_1_3526 or CP000822_1_3527 | -
rxn00799_c0: (S)-malate hydro-lyase (fumarate-forming) | L-Malate <=> H2O + Fumarate | cytosol | 4.2.1.2 | CP000822_1_1350 or CP000822_1_1351 or CP000822_1_2003 or CP000822_1_3078 or CP000822_1_3122 or CP000822_1_3574 | -
rxn08527_c0: fumarate reductase | Fumarate + Menaquinol 8 => Succinate + Menaquinone 8 | cytosol | 1.3.5.1 | (CP000822_1_172 or CP000822_1_2011 or CP000822_1_3061 or CP000822_1_3062) and CP000822_1_3063 and CP000822_1_3064 | -
rxn09272_c0: fumarate reductase complex (i.e. FRD, involved in anaerobic respiration, repressed in aerobic respiration) | Succinate + Ubiquinone-8 => Fumarate + Ubiquinol-8 | cytosol | 1.3.5.1 | (CP000822_1_172 or CP000822_1_2011 or CP000822_1_3061 or CP000822_1_3062) and CP000822_1_3063 and CP000822_1_3064 | -
rxn08528_c0: fumarate reductase | Fumarate + 2-Demethylmenaquinol 8 => Succinate + 2-Demethylmenaquinone 8 | cytosol | 1.3.5.1 | (CP000822_1_172 or CP000822_1_2011 or CP000822_1_3061 or CP000822_1_3062) and CP000822_1_3063 and CP000822_1_3064 | -
rxn09417_c0: Succinic dehydrogenase | Succinate + Ubiquinone-6 => Fumarate + Ubiquinol-6 | cytosol | 1.3.5.1 | (CP000822_1_172 or CP000822_1_2011 or CP000822_1_3061 or CP000822_1_3062) and CP000822_1_3063 and CP000822_1_3064 | -
rxn10619_c0: fumarate reductase | Fumarate + Menaquinol6 => Succinate + Menaquinone6 | cytosol | 1.3.5.1 | (CP000822_1_172 or CP000822_1_2011 or CP000822_1_3061 or CP000822_1_3062) and CP000822_1_3063 and CP000822_1_3064 | -
rxn13706_c0: succinate dehydrogenase (menaquinol 7:0 proton) | Fumarate [cytosol] + mql7 [extracellular space] <=> Succinate [cytosol] + Menaquinone 7 [extracellular space] | several | 1.3.5.1 | (CP000822_1_172 or CP000822_1_2011 or CP000822_1_3061 or CP000822_1_3062) and CP000822_1_3063 and CP000822_1_3064 | -
rxn13707_c0: succinate dehydrogenase (methylmenaquinol 7: 0proton) | Fumarate [cytosol] + methymenaquinol 7 [extracellular space] => Succinate [cytosol] + methylmenaquinone 7 [extracellular space] | several | 1.3.5.1 | (CP000822_1_172 or CP000822_1_2011 or CP000822_1_3061 or CP000822_1_3062) and CP000822_1_3063 and CP000822_1_3064 | -
rxn02228_c0: 3-Mercaptolactate:NAD+ oxidoreductase | NAD + 3-Mercaptolactate <=> H+ + NADH + Mercaptopyruvate | cytosol | 1.1.1.27 | CP000822_1_1291 or CP000822_1_1723 or CP000822_1_3205 or CP000822_1_3526 or CP000822_1_3527 | -
rxn02459_c0: 3-(3,5-Diiodo-4-hydroxyphenyl)lactate:NAD+ oxidoreductase | NAD + 3-(3,5-Diiodo-4-hydroxyphenyl)lactate <=> H+ + NADH + 3,5-Diiodo-4-hydroxyphenylpyruvate | cytosol | 1.1.1.37 | CP000822_1_3853 | -
rxn15539_c0: methylmalonyl-CoA carboxy-lyase | H+ + L-methylmalonyl-CoA => CO2 + Propionyl-CoA | cytosol | 4.1.1.9 | CP000822_1_1628 or CP000822_1_3961 or CP000822_1_983 | -